CG (cumbof/muODE): 2,5-xylenol and 3,5-xylenol degradation
Organism: an organism or community that the file does not name
15 reactions and 11 genes.

- H2O + NADP + p-Hydroxybenzaldehyde ⇌ 2 H+ + NADPH + 4-Hydroxybenzoate in the cytosol. 4-Hydroxybenzaldehyde:NADP+ oxidoreductase (EC 1.2.1.96), encoded by CP102272_1_873. KEGG R01294; MetaNetX MNXR106904.
- NAD + Phenylcarbinol ⇌ H+ + NADH + Benzaldehyde in the cytosol. Aromatic alcohol:NAD+ oxidoreductase (EC 1.1.1.90), encoded by CP102272_1_874. KEGG R01487, R01763; MetaNetX MNXR96362.
- H+ + NADH + Cyclohexanone ⇌ NAD + Hexalin in the cytosol. cyclohexanol:NAD+ oxidoreductase (EC 1.1.1.90), encoded by CP102272_1_874. KEGG R02229; MetaNetX MNXR107392.
- NAD + 2-phenylethanol ⇌ H+ + NADH + alpha-Tolualdehyde in the cytosol. Phenylethylalcohol:NAD+ oxidoreductase (EC 1.1.1.1), encoded by CP102272_1_1549 or CP102272_1_1612 or CP102272_1_1655 or CP102272_1_22 or CP102272_1_2218 or CP102272_1_3946 or CP102272_1_874. KEGG R02611; MetaNetX MNXR95722.
- D-Citramalate ⇌ H2O + Citraconate in the cytosol. (R)-2-Methylmalate hydro-lyase (EC 4.2.1.35), encoded by CP102272_1_2121 or CP102272_1_516 or CP102272_1_598. KEGG R03896; MetaNetX MNXR108509.
- NAD + Tyrosol ⇌ H+ + NADH + 4-Hydroxyphenylacetaldehyde in the cytosol. 4-Hydroxyphenylethanol:NAD+ oxidoreductase (EC 1.1.1.1), encoded by CP102272_1_1549 or CP102272_1_1612 or CP102272_1_1655 or CP102272_1_22 or CP102272_1_2218 or CP102272_1_3946 or CP102272_1_874. KEGG R04304; MetaNetX MNXR108795.
- NAD + p-Cumic alcohol ⇌ H+ + NADH + Cuminaldehyde in the cytosol. p-Cumic alcohol:NAD+ oxidoreductase (EC 1.1.1.90), encoded by CP102272_1_874. KEGG R05232; MetaNetX MNXR109408.
- NAD + 4-Tolylcarbinol ⇌ H+ + NADH + p-Tolualdehyde in the cytosol. 4-Methylbenzyl alcohol:NAD+ oxidoreductase (EC 1.1.1.90), encoded by CP102272_1_874. KEGG R05282; MetaNetX MNXR95030.
- H2O + NADP + p-Tolualdehyde ⇌ 2 H+ + NADPH + Toluate in the cytosol. p-Methylbenzaldehyde:NADP+ oxidoreductase (EC 1.2.1.28), no gene assigned. KEGG R05289; MetaNetX MNXR109459.
- H2O + NAD + p-Tolualdehyde ⇌ 2 H+ + NADH + Toluate in the cytosol. Benzaldehyde dehydrogenase (EC 1.2.1.28), no gene assigned. MetaNetX MNXR95031.
- NAD + 3-methylbenzylalcohol ⇌ H+ + NADH + m-Tolualdehyde in the cytosol. Benzyl alcohol dehydrogenase (EC 1.1.1.90), encoded by CP102272_1_874. KEGG R05347; MetaNetX MNXR94914.
- H2O + NADP + m-Tolualdehyde ⇌ 2 H+ + NADPH + m-toluate in the cytosol. rxn03935 (EC 1.2.1.28), no gene assigned. KEGG R05664; MetaNetX MNXR109746.
- H2O + NAD + m-Tolualdehyde ⇌ 2 H+ + NADH + m-toluate in the cytosol. Benzaldehyde dehydrogenase (EC 1.2.1.28), no gene assigned. MetaNetX MNXR94915.
- NAD + 2-Methylbenzyl alcohol ⇌ H+ + NADH + o-Tolualdehyde in the cytosol. rxn03650 (EC 1.1.1.90), encoded by CP102272_1_874. KEGG R05348; MetaNetX MNXR109500.
- H2O + NADP + o-Tolualdehyde ⇌ 2 H+ + NADPH + o-Toluate in the cytosol. rxn03934 (EC 1.2.1.28), no gene assigned. KEGG R05663; MetaNetX MNXR109745.

Genes: CP102272_1_873, CP102272_1_874, CP102272_1_1549, CP102272_1_1612, CP102272_1_1655, CP102272_1_22, CP102272_1_2218, CP102272_1_3946, CP102272_1_2121, CP102272_1_516, CP102272_1_598